Porphyrin and chlorophyll metabolism in Microcystis aeruginosa PCC 9717
Subsystem of Microcystis_aeruginosa_PCC_9717_net_KBase_model (jackmeersman/ComputationalBiologyResearch), a genome-scale metabolic model of Microcystis aeruginosa PCC 9717. It holds 53 reactions and 49 genes.
The model file names no subsystems; reactions are grouped by the subsystem or pathway that their identifiers have in BiGG, VMH, KEGG or MetaCyc, so a group may be only a fragment of its pathway.

reaction | equation | compartment | EC | gene rule | PMID
Uroporphyrinogen I carboxy-lyase | 4 H+ + UroporphyrinogenI <-> 4 CO2 + CoproporphyrinogenI | cytosol_0 | 4.1.1.37 | kb|g.24957.CDS.3908 | -
S-Adenosyl-L-methionine:precorrin-4 C20-methyltransferase | S-Adenosyl-L-methionine + Precorrin 2 <-> S-Adenosyl-homocysteine + H+ + Precorrin 3A | cytosol_0 | 2.1.1.130 | kb|g.24957.CDS.1620 | -
cobalt-precorrin-4 methyltransferase | S-Adenosyl-L-methionine + Cobalt-precorrin 4 <-> S-Adenosyl-homocysteine + H+ + Cobalt-precorrin 5 | cytosol_0 | 2.1.1.133 | kb|g.24957.CDS.2113 | -
S Adenosyl L methionine 1 precorrin 6Y C5 15 methyltransferase C 12 decarboxylating | 2 S-Adenosyl-L-methionine + Precorrin 6B <-> CO2 + 2 S-Adenosyl-homocysteine + 2 H+ + Precorrin 8 | cytosol_0 | 2.1.1.132 | ((kb|g.24957.CDS.32)) or ((kb|g.24957.CDS.32)) | -
S-adenosyl-L-methionine:precorrin-4 C11 methyltransferase | S-Adenosyl-L-methionine + Precorrin 4 <-> S-Adenosyl-homocysteine + H+ + Precorrin 5 | cytosol_0 | 2.1.1.133 | kb|g.24957.CDS.2113 | -
S adenosyl L methionine cobalt precorrin 5B C1 methyltransferase | S-Adenosyl-L-methionine + Cobalt-precorrin 5B <-> S-Adenosyl-homocysteine + H+ + Cobalt-precorrin 6 | cytosol_0 | 2.1.1.195 | kb|g.24957.CDS.216 | -
S-Adenosyl-L-methionine:precorrin-3B C17-methyltransferase | S-Adenosyl-L-methionine + Precorrin 3B <-> S-Adenosyl-homocysteine + 2 H+ + Precorrin 4 | cytosol_0 | 2.1.1.131 | kb|g.24957.CDS.2989 or kb|g.24957.CDS.35 | -
precorrin-3B C17-methyltransferase | S-Adenosyl-L-methionine + Cobalt-precorrin 3 <-> S-Adenosyl-homocysteine + Cobalt-precorrin 4 | cytosol_0 | 2.1.1.131 | kb|g.24957.CDS.2989 or kb|g.24957.CDS.35 | -
S adenosyl L methionine precorrin 7 C15 methyltransferase C 12 decarboxylating | S-Adenosyl-L-methionine + Cobalt-precorrin 7 <-> CO2 + S-Adenosyl-homocysteine + Cobalt-precorrin 8 | cytosol_0 | 2.1.1.196 | kb|g.24957.CDS.32 | -
rxn07588 | S-Adenosyl-L-methionine + Cobalt-precorrin 6B <-> S-Adenosyl-homocysteine + H+ + Cobalt-precorrin 7 | cytosol_0 | 2.1.1.-, 2.1.1.132 | kb|g.24957.CDS.32 | -
S adenosyl L methionine magnesium protoporphyrin IX O methyltransferase | S-Adenosyl-L-methionine + Mg-protoporphyrin IX <-> S-Adenosyl-homocysteine + Mg-Protoporphyrin IX 13-monomethyl ester | cytosol_0 | 2.1.1.11 | kb|g.24957.CDS.274 | -
magnesium protoporphyrin IX 13 monomethyl ester NADPH oxygen oxidoreductase hydroxylating | NADPH + O2 + H+ + Mg-Protoporphyrin IX 13-monomethyl ester <-> H2O + NADP + 13(1)-Hydroxy-Mg-protoporphyrin IX 13-monomethyl ester | cytosol_0 | 1.14.13.81 | kb|g.24957.CDS.749 | -
magnesium protoporphyrin IX 13 monomethyl ester NADPH oxygen oxidoreductase hydroxylating | NADPH + O2 + H+ + 13(1)-Hydroxy-Mg-protoporphyrin IX 13-monomethyl ester <-> 2 H2O + NADP + 13(1)-Oxo-Mg-protoporphyrin IX 13-monomethyl ester | cytosol_0 | 1.14.13.81 | kb|g.24957.CDS.749 | -
magnesium protoporphyrin IX 13 monomethyl ester NADPH oxygen oxidoreductase hydroxylating | NADPH + O2 + 13(1)-Oxo-Mg-protoporphyrin IX 13-monomethyl ester <-> 2 H2O + NADP + Divinylprotochlorophyllide | cytosol_0 | 1.14.13.81 | kb|g.24957.CDS.749 | -
chlorophyllide-a:NADP+ 7,8-oxidoreductase | NADP + Divinyl chlorophyllide a <-> NADPH + H+ + Divinylprotochlorophyllide | cytosol_0 | 1.3.1.33 | kb|g.24957.CDS.1391 | -
precorrin-8X methylmutase | 2 H+ + Cobalt-precorrin 8 <-> Cobyrinate | cytosol_0 | 5.4.1.2, 5.4.99.60 | ((kb|g.24957.CDS.1298)) or ((kb|g.24957.CDS.2583)) | -
cobyrinate L glutamine amido ligase ADP forming | 2 H2O + 2 ATP + 2 L-Glutamine + Cobyrinate <-> 2 ADP + 2 Phosphate + 2 L-Glutamate + 2 H+ + Cob(II)yrinate diamide | cytosol_0 | 6.3.5.11 | kb|g.24957.CDS.3147 or kb|g.24957.CDS.714 or kb|g.24957.CDS.1914 or kb|g.24957.CDS.3645 | -
L-Glutamate:tRNA(Glu) ligase (AMP-forming) | ATP + L-Glutamate + tRNA-Glu -> PPi + AMP + H+ + L-Glutamyl-tRNA-Glu | cytosol_0 | 6.1.1.17, 6.1.1.24 | kb|g.24957.CDS.1511 | -
L glutamate semialdehyde NADP oxidoreductaseL glutamyl tRNAGlu forming | NADPH + H+ + L-Glutamyl-tRNA-Glu <-> NADP + L-Glutamate1-semialdehyde + tRNA-Glu | cytosol_0 | 1.2.1.70 | kb|g.24957.CDS.377 | -
(S)-4-Amino-5-oxopentanoate 4,5-aminomutase | 5-Aminolevulinate <-> L-Glutamate1-semialdehyde | cytosol_0 | 5.4.3.8 | kb|g.24957.CDS.3451 | -
adenosylcobyric acid synthase (glutamine-hydrolysing) | 4 H2O + 4 ATP + 4 L-Glutamine + Adenosyl cobyrinate diamide <-> 4 ADP + 4 Phosphate + 4 L-Glutamate + 4 H+ + Adenosylcobyric acid | cytosol_0 | 6.3.5.10 | kb|g.24957.CDS.4001 | -
adenosylcobyric acid:(R)-1-aminopropan-2-yl phosphate ligase | ATP + (R)-1-Aminopropan-2-yl phosphate + Adenosylcobyric acid <-> ADP + Phosphate + H+ + Adenosyl cobinamide phosphate | cytosol_0 | 6.3.1.10 | kb|g.24957.CDS.4603 | -
Adenosyl cobinamide kinase | ATP + Adenosyl cobinamide <-> ADP + H+ + Adenosyl cobinamide phosphate | cytosol_0 | 2.7.1.156 | kb|g.24957.CDS.2814 | -
Adenosyl cobinamide phosphate guanyltransferase | GTP + Adenosyl cobinamide phosphate <-> PPi + H+ + Adenosylcobinamide-GDP | cytosol_0 | 2.7.7.62 | kb|g.24957.CDS.2814 | -
Adenosylcobalamin 5'-phosphate synthase | alpha-Ribazole + Adenosylcobinamide-GDP <-> H+ + GMP + Calomide | cytosol_0 | 2.7.8.26 | kb|g.24957.CDS.203 | -
rxn04413 | GTP + Adenosyl cobinamide <-> GDP + H+ + Adenosyl cobinamide phosphate | cytosol_0 | 2.7.1.156 | kb|g.24957.CDS.2814 | -
adenosylcobyric acid:(R)-1-aminopropan-2-ol ligase (ADP-forming) | ATP + 1-Aminopropan-2-ol + Adenosylcobyric acid <-> ADP + Phosphate + H+ + Adenosyl cobinamide | cytosol_0 | 6.3.1.10 | kb|g.24957.CDS.4603 | -
ATP:cobinamide Cobeta-adenosyltransferase | ATP + H+ + Cobinamide <-> Triphosphate + Adenosyl cobinamide | cytosol_0 | 2.5.1.17 | kb|g.24957.CDS.2621 | -
ATP:cob(I)yrinic acid-a,c-diamide Cobeta-adenosyltransferase | ATP + H+ + Cob(I)yrinate diamide <-> Triphosphate + Adenosyl cobyrinate diamide | cytosol_0 | 2.5.1.17 | kb|g.24957.CDS.2621 | -
precorrin-6A reductase | NADPH + H+ + Cobalt-precorrin 6 <-> NADP + Cobalt-precorrin 6B | cytosol_0 | 1.3.1.54 | kb|g.24957.CDS.285 | -
Precorrin 8X 11,12-methylmutase | 3 H+ + Precorrin 8 <-> Hydrogenobyrinate | cytosol_0 | 5.4.1.2, 5.4.99.61 | ((kb|g.24957.CDS.1298)) or ((kb|g.24957.CDS.2583)) | -
cobalt precorrin 5A acylhydrolase | H2O + Cobalt-precorrin 5 <-> Acetaldehyde + Cobalt-precorrin 5B | cytosol_0 | 3.7.1.12 | kb|g.24957.CDS.2989 or kb|g.24957.CDS.35 | -
5 aminolevulinate hydro lyase adding 5 aminolevulinate and cyclizing porphobilinogen forming | 2 5-Aminolevulinate -> 2 H2O + H+ + Porphobilinogen | cytosol_0 | 4.2.1.24 | kb|g.24957.CDS.221 or kb|g.24957.CDS.1881 | -
porphobilinogen 4 2 carboxyethyl 3 carboxymethylpyrrol 2 ylmethyltransferase hydrolysing | H2O + 4 Porphobilinogen -> 4 NH3 + Hydroxymethylbilane | cytosol_0 | 2.5.1.61, 4.3.1.8 | kb|g.24957.CDS.1826 | -
Hydroxymethylbilane hydro-lyase(cyclizing) | Hydroxymethylbilane <-> H2O + UroporphyrinogenIII | cytosol_0 | 4.2.1.75 | kb|g.24957.CDS.268 | -
Uroporphyrinogen-III carboxy-lyase | 4 H+ + UroporphyrinogenIII <-> 4 CO2 + CoproporphyrinogenIII | cytosol_0 | 4.1.1.37 | kb|g.24957.CDS.3908 | -
coproporphyrinogen III S adenosyl L methionine oxidoreductasedecarboxylating | 2 S-Adenosyl-L-methionine + CoproporphyrinogenIII <-> 2 CO2 + 2 L-Methionine + ProtoporphyrinogenIX + 2 5'-Deoxyadenosine | cytosol_0 | 1.3.98.3, 1.3.99.22 | kb|g.24957.CDS.3454 | -
Coproporphyrinogen:oxygen oxidoreductase(decarboxylating) | O2 + 2 H+ + CoproporphyrinogenIII <-> 2 H2O + 2 CO2 + ProtoporphyrinogenIX | cytosol_0 | 1.3.3.3 | ((kb|g.24957.CDS.4449)) or ((kb|g.24957.CDS.4545)) | -
Protoporphyrinogen-IX:oxygen oxidoreductase | 2 ProtoporphyrinogenIX + 3 O2 -> 2 Protoporphyrin + 6 H2O | cytosol_0 | 1.3.3.4 | unknown gene | -
Magnesium protoporphyrin IX chelatase | H2O + ATP + Mg + Protoporphyrin <-> ADP + Phosphate + 3 H+ + Mg-protoporphyrin IX | cytosol_0 | 6.6.1.1 | ((kb|g.24957.CDS.2738)) or ((kb|g.24957.CDS.1458 or kb|g.24957.CDS.478)) or ((kb|g.24957.CDS.3312)) | -
protoheme ferro lyase protoporphyrin forming | Protoporphyrin + Fe2+ <-> Heme + 2 H+ | cytosol_0 | 4.99.1.1 | kb|g.24957.CDS.862 or kb|g.24957.CDS.190 | -
protoheme IX farnesyltransferase | H2O + Heme + Farnesyldiphosphate <-> PPi + H+ + hemeO | cytosol_0 | 2.5.1.- | kb|g.24957.CDS.438 | -
L-threonine-O-3-phosphate carboxy-lyase | H+ + L-Threonine phosphate -> CO2 + (R)-1-Aminopropan-2-yl phosphate | cytosol_0 | 4.1.1.81 | kb|g.24957.CDS.1894 | -
Fe(II):oxygen oxidoreductase | O2 + 4 H+ + 4 Fe2+ <-> 2 H2O + 4 fe3 | cytosol_0 | 1.16.3.1 | kb|g.24957.CDS.195 | -
Nicotinate nucleotide dimethylbenzimidazole phospho D ribosyltransferase | Nicotinate ribonucleotide + Dimethylbenzimidazole <-> H+ + Niacin + alpha-Ribazole 5'-phosphate | cytosol_0 | 2.4.2.21 | kb|g.24957.CDS.3240 | -
alpha-ribazole 5-phosphate phosphatase | H2O + alpha-Ribazole 5'-phosphate -> Phosphate + alpha-Ribazole | cytosol_0 | 3.1.3.73 | kb|g.24957.CDS.1380 or kb|g.24957.CDS.1751 | -
precorrin-6Y:NADP+ oxidoreductase | NADP + Precorrin 6B <-> NADPH + H+ + Precorrin 6A | cytosol_0 | 1.3.1.54 | kb|g.24957.CDS.285 | -
S-Adenosyl-L-methionine:uroporphyrin-III C-methyltransferase | NAD + Precorrin 2 -> Sirohydrochlorin + NADH + 2 H+ | cytosol_0 | 1.3.1.76 | unknown gene | -
sirohydrochlorin cobalt-lyase | Co2+ + Sirohydrochlorin <-> 2 H+ + Cobalt-precorrin 2 | cytosol_0 | 4.99.1.3 | kb|g.24957.CDS.4226 | -
S-Adenosyl-L-methionine:uroporphyrin-III C-methyltransferase | Sirohydrochlorin + Fe2+ -> 2 H+ + Siroheme | cytosol_0 | 4.99.1.4 | unknown gene | -
ATP dependent ferredoxin protochlorophyllide a 7 8 oxidoreductase | H2O + ATP + H+ + Protochlorophyllide <-> ADP + Phosphate + Chlorophyllide | cytosol_0 | 1.18.-.-, 1.3.7.7 | ((kb|g.24957.CDS.1177)) or ((kb|g.24957.CDS.3970)) or ((kb|g.24957.CDS.1636)) | -
chlorophyllide-a:phytyl-diphosphate phytyltransferase | H+ + Chlorophyllide + Phytyl diphosphate <-> PPi + Chlorophyll a | cytosol_0 | 2.5.1.62 | kb|g.24957.CDS.4164 | -
Chlorophyllide-a:NADP+ 7,8-oxidoreductase | NADP + Chlorophyllide <-> NADPH + H+ + Protochlorophyllide | cytosol_0 | 1.3.1.33 | kb|g.24957.CDS.1391 | -